One subsystem of reconB (resendislab/Modeling_Heterogeneity_Cancer_Metabolism_MICOM), a genome-scale metabolic model of Homo sapiens: 5 reactions and 7 genes.

1. L-alanine transaminase, EC 2.6.1.2
   2-oxoglutarate(2-) + L-alanine ⇌ pyruvate + L-glutamate(1-)  (cytoplasm)
   Genes: GPT2 or GPT
   Evidence: PMID 11863375

2. glutamine synthetase, EC 6.3.1.2
   ammonium + ATP(4-) + L-glutamate(1-) → ADP(3-) + H+ + phosphate + L-glutamine  (cytoplasm)
   Genes: LGSN or GLUL

3. carbamoyl-phosphate synthase (ammonia) (mitochondria, EC 6.3.4.16
   2 ATP(4-) + hydrogencarbonate + ammonium → 2 H+ + 2 ADP(3-) + phosphate + carbamoyl phosphate(2-)  (mitochondrion)
   Genes: CPS1
   Evidence: PMID 10347186, 12853138

4. glutamate dehydrogenase (NAD) (mitochondrial), EC 1.4.1.3
   H2O + NAD(1-) + L-glutamate(1-) ⇌ H+ + 2-oxoglutarate(2-) + NADH(2-) + ammonium  (mitochondrion)
   Genes: GLUD1 or GLUD2
   Evidence: PMID 12324473, 3368458

5. glutamate dehydrogenase (NADP), mitochondrial, EC 1.4.1.4
   H2O + NADP(3-) + L-glutamate(1-) ⇌ H+ + NADPH(4-) + 2-oxoglutarate(2-) + ammonium  (mitochondrion)
   Genes: GLUD1 or GLUD2
   Evidence: PMID 12324473, 3368458

Subsystem: Glutamate metabolism